A KEGG organism pathway
Organism: Alteromonas macleodii Balearic Sea AD45 (Prokaryotes > Bacteria > other Gammaproteobacteria > Alteromonas)
The steps and any description are KEGG's general ones. This genome's genes are matched to them by orthology.

[Reactions]
- 5-Carboxy-2-pentenoyl-CoA => (3S)-3-Hydroxyadipyl-CoA. 5-Carboxy-2-pentenoyl-CoA + H2O <=> (3S)-3-Hydroxyadipyl-CoA (R06942, EC 4.2.1.17). Catalysed by 3-hydroxyacyl-CoA dehydrogenase / enoyl-CoA hydratase / 3-hydroxybutyryl-CoA epimerase: fadJ (AMBAS45_06015); 3-hydroxyacyl-CoA dehydrogenase / enoyl-CoA hydratase / 3-hydroxybutyryl-CoA epimerase / enoyl-CoA isomerase: fadB (AMBAS45_02605).
- (3S)-3-Hydroxyadipyl-CoA => 3-Oxoadipyl-CoA. (3S)-3-Hydroxyadipyl-CoA + NAD+ <=> 3-Oxoadipyl-CoA + NADH + H+ (R06941, EC 1.1.1.35). Catalysed by 3-hydroxyacyl-CoA dehydrogenase / enoyl-CoA hydratase / 3-hydroxybutyryl-CoA epimerase: fadJ; 3-hydroxyacyl-CoA dehydrogenase / enoyl-CoA hydratase / 3-hydroxybutyryl-CoA epimerase / enoyl-CoA isomerase: fadB.

Name of this pathway: Caprolactam degradation - Alteromonas macleodii Balearic Sea AD45
KEGG pathway amb00930
Class: Metabolism > Xenobiotics biodegradation and metabolism
